# Phosphatidylcholine Biosynthesis PC(20:1(11Z)/20:1(11Z)) (SMP0014605, PW015476)

Organism: Homo sapiens
Category: Metabolite Pathway / Metabolic

## Steps
1. PS(20:1(11Z)/20:1(11Z)) => PE(20:1(11Z)/20:1(11Z)) + Carbon dioxide; enzyme: Phosphatidylserine decarboxylase proenzyme (PISD)
2. PE(20:1(11Z)/20:1(11Z)) + S-Adenosylmethionine => S-Adenosylhomocysteine + PE-NMe(20:1(11Z)/20:1(11Z)); enzyme: Phosphatidylethanolamine N-methyltransferase (PEMT)
3. PE-NMe(20:1(11Z)/20:1(11Z)) + S-Adenosylmethionine => PE-NMe2(20:1(11Z)/20:1(11Z)) + S-Adenosylhomocysteine; enzyme: Phosphatidylethanolamine N-methyltransferase (PEMT); EC 2.1.1.71
4. PE-NMe2(20:1(11Z)/20:1(11Z)) + S-Adenosylmethionine => PC(20:1(11Z)/20:1(11Z)) + S-Adenosylhomocysteine; enzyme: Phosphatidylethanolamine N-methyltransferase (PEMT); EC 2.1.1.71
5. Ethanolamine + Adenosine triphosphate => Adenosine diphosphate + Hydrogen Ion + O-Phosphoethanolamine; enzyme: Choline kinase alpha (CHKA); EC 2.7.1.82
6. Cytidine triphosphate + O-Phosphoethanolamine => CDP-Ethanolamine + Pyrophosphate; enzyme: Ethanolamine-phosphate cytidylyltransferase (PCYT2); EC 2.7.7.14
7. CDP-Ethanolamine + DG(20:1(11Z)/20:1(11Z)/0:0) => Cytidine monophosphate + PE(20:1(11Z)/20:1(11Z)); enzyme: Choline/ethanolaminephosphotransferase 1 (CEPT1)
8. Choline + Adenosine triphosphate => Adenosine diphosphate + Phosphorylcholine; enzyme: Choline kinase alpha (CHKA)
9. Cytidine triphosphate + Phosphorylcholine => CDP-Choline + Pyrophosphate; enzyme: Choline-phosphate cytidylyltransferase A (PCYT1A); EC 2.7.7.15
10. CDP-Choline + DG(20:1(11Z)/20:1(11Z)/0:0) => Cytidine monophosphate + PC(20:1(11Z)/20:1(11Z)) + Hydrogen Ion; enzyme: Choline/ethanolaminephosphotransferase 1 (CEPT1)

## Proteins
Phosphatidylethanolamine N-methyltransferase (PEMT, Q9UBM1); Phosphatidylserine decarboxylase proenzyme (PISD, Q9UG56); Ethanolamine-phosphate cytidylyltransferase (PCYT2, Q99447); Choline/ethanolaminephosphotransferase 1 (CEPT1, Q9Y6K0); Choline kinase alpha (CHKA, P35790); Choline-phosphate cytidylyltransferase A (PCYT1A, P49585)

## Metabolites
Adenosine diphosphate; Adenosine triphosphate; CDP-Choline; CDP-Ethanolamine; Carbon dioxide; Choline; Cytidine monophosphate; Cytidine triphosphate; DG(20:1(11Z)/20:1(11Z)/0:0); Ethanolamine; Hydrogen Ion; O-Phosphoethanolamine; PC(20:1(11Z)/20:1(11Z)); PE(20:1(11Z)/20:1(11Z)); PE-NMe(20:1(11Z)/20:1(11Z)); PE-NMe2(20:1(11Z)/20:1(11Z)); PS(20:1(11Z)/20:1(11Z)); Phosphorylcholine; Pyrophosphate; S-Adenosylhomocysteine; S-Adenosylmethionine

## Description
Phosphatidylcholines (PC) are a class of phospholipids that incorporate a phosphocholine headgroup into a diacylglycerol backbone. They are the most abundant phospholipid in eukaryotic cell membranes and has both structural and signalling roles. In eukaryotes, there exist two phosphatidylcholine biosynthesis pathways: the Kennedy pathway and the methylation pathway. The Kennedy pathway begins with the direct phosphorylation of free choline into phosphocholine followed by conversion into CDP-choline and subsequently phosphatidylcholine. It is the major synthesis route in animals. The methylation pathway involves the 3 successive methylations of phosphatidylethanolamine to form phosphatidylcholine. The first reaction of the Kennedy pathway involves the cytosol-localized enzyme choline/ethanolamine kinase catalyzing the conversion of choline into phosphocholine. Second, choline-phosphate cytidylyltransferase, localized to the endoplasmic reticulum membrane, catalyzes the conversion of phosphocholine to CDP-choline. Last, choline/ethanolaminephosphotransferase catalyzes phosphatidylcholine biosynthesis from CDP-choline. It requires either magnesium or manganese ions as cofactors. A parallel Kennedy pathway forms phosphatidylethanolamine from ethanolamine - the only difference being a different enzyme, ethanolamine-phosphate cytidylyltransferase, catalyzing the second step. Phosphatidylethanolamine is also synthesized from phosphatidylserine in the mitochondrial membrane by phosphatidylserine decarboxylase. Phosphatidylethanolamine funnels into the methylation pathway in which phosphatidylethanolamine N-methyltransferase (PEMT) then catalyzes three sequential N-methylation steps to convert phosphatidylethanolamine to phosphatidylcholine. PEMT uses S-adenosyl-L-methionine as a methyl donor.

## References
PMID 19915674, PMID 22791820, PMID 10893425, PMID 24387990, PMID 24387991, PMID 7918629, PMID 9083101, PMID 14702039